Pathway: Mismatch repair - Streptococcus pneumoniae TCH8431/19A (serotype 19A)
KEGG pathway snc03430
Organism: Streptococcus pneumoniae TCH8431/19A (serotype 19A) (Prokaryotes > Bacteria > Bacilli > Streptococcus)
Projected from a reference pathway through KEGG orthologs, so not all of it need apply to this organism.
Only part of this genome's gene assignments is listed here.
Class: Genetic Information Processing > Replication and repair

[Genes]
ligA (HMPREF0837_11364): DNA ligase (NAD+) [K01972; EC 6.5.1.2]
dnaE (HMPREF0837_11595): DNA polymerase III, alpha subunit [K02337; EC 2.7.7.7]
dnaN (HMPREF0837_10256): DNA polymerase III, beta subunit [K02338; EC 2.7.7.7]
holA (HMPREF0837_11047): DNA polymerase III, delta subunit [K02340; EC 2.7.7.7]
holB (HMPREF0837_11550): DNA polymerase III, delta' subunit [K02341; EC 2.7.7.7]
HMPREF0837_11495: DNA polymerase III, epsilon subunit [K02342; EC 2.7.7.7]
dnaX (HMPREF0837_11627): DNA polymerase III, subunit gamma and tau [K02343; EC 2.7.7.7]
mutS (HMPREF0837_10074): DNA mismatch repair protein MutS [K03555]
mutL (HMPREF0837_10474): DNA mismatch repair protein MutL [K03572]
xseA (HMPREF0837_11292): exodeoxyribonuclease VII, large subunit [K03601; EC 3.1.11.6]
xseB (HMPREF0837_11293): exodeoxyribonuclease VII, small subunit [K03602; EC 3.1.11.6]
pcrA (HMPREF0837_11395): ATP-dependent DNA helicase PcrA [K03657; EC 5.6.2.4]
polC (HMPREF0837_10589): DNA polymerase III, alpha subunit, Gram-positive type [K03763; EC 2.7.7.7]
recJ (HMPREF0837_10901): single-stranded-DNA-specific exonuclease [K07462; EC 3.1.-.-]
